One subsystem of AGORA2 Streptococcus mutans NLML8, a genome-scale metabolic model of Streptococcus mutans NLML8, version 2.01: 3 reactions and 3 genes.

1. 4-carboxymuconolactone decarboxylase, EC 4.1.1.44
   2-Carboxy-2,5-dihydro-5-oxofuran-2-acetate + H+ -> 5-Oxo-4,5-dihydrofuran-2-acetate + CO2  (cytosol)
   Genes: SMU88_RS04430 or WP_002300558.1
   MetaNetX MNXR228

2. 4-hydroxy-3-polyprenylbenzoate carboxy-lyase
   2-Polyprenylphenol + CO2 <-> 4-Hydroxy-3-polyprenylbenzoate + H+  (cytosol)
   Genes: WP_002301272.1

3. 4-Oxalocrotonate decarboxylase
   H2O + H+ + 4-Oxalocrotonate <-> 4-Hydroxy-2-oxopentanoate + CO2  (cytosol)
   Genes: WP_002301272.1

Subsystem: Benzoate degradation